O-glycan degradation in Escherichia coli 042
Subsystem of Escherichia coli 042 (maitevs/proyecto_redes), a genome-scale metabolic model of Escherichia coli 042. It holds 4 reactions and 1 gene.
The model file names no subsystems; reactions are grouped by the subsystem or pathway that their identifiers have in BiGG, VMH, KEGG or MetaCyc, so a group may be only a fragment of its pathway.

1. GD1b synthase
   CMP-N-acetyl-beta-neuraminate(2-) + Ganglioside GM1 <-> CMP + GD1b + H+  (cytosol)
   Genes: EC042_RS02400

2. GD2 synthase
   N-Acetyl-D-galactosaminyl-1,4-beta-N-acetylneuraminyl-2,3-alpha-D- galactosyl-1,4-beta-D-glucosylceramide + CMP-N-acetyl-beta-neuraminate(2-) <-> CMP + GD2 + H+  (cytosol)
   Genes: EC042_RS02400

3. GQ1 synthase
   CMP-N-acetyl-beta-neuraminate(2-) + GT1a <-> CMP + GQ1 + H+  (cytosol)
   Genes: EC042_RS02400

4. GT1b synthase
   CMP-N-acetyl-beta-neuraminate(2-) + N-acetylneuraminosyl-D-galactosyl-N-acetyl-D-galactosaminyl-(N-acetylneuraminosyl)-D-galactosyl-D-glucosylceramide dianion <-> CMP + GT1b + H+  (cytosol)
   Genes: EC042_RS02400